One subsystem of 742723.0 (lanl/friendlyNets), a genome-scale metabolic model of Lachnospiraceae bacterium 2_1_46FAA: 4 reactions and 3 genes.
The model file names no subsystems; reactions are grouped by the subsystem or pathway that their identifiers have in BiGG, VMH, KEGG or MetaCyc, so a group may be only a fragment of its pathway.

reaction | equation | compartment | EC | gene rule | PMID
ammonium-hydroxide:NADP+ oxidoreductase | Nitrite + 3 NADH + 5 H+ -> 2 H2O + 3 NAD + NH3 | cytosol | 1.6.6.-, 1.7.1.15, 1.7.1.4 | EGG81548.1 or EGG81549.1 | -
ammonia:NAD+ oxidoreductase | H2O + NAD + NH3 <-> Hydroxylamine + NADH + 2 H+ | cytosol | 1.7.1.10, 1.7.99.1 | EGG81247.1 | -
Nitrite reductase (NAD(P)H) | 3 NADPH + 5 H+ + Nitrite -> 2 H2O + 3 NADP + NH3 | cytosol | 1.7.1.4 | EGG81548.1 or EGG81549.1 | -
carbamate hydro-lyase | Carbamate + 2 H+ -> CO2 + NH3 | cytosol | 3.5.1.110, 4.2.1.104 | - | -

Subsystem: Nitrogen metabolism